Terpenoid backbone biosynthesis in Tsukamurella paurometabola (strain ATCC 8368 / DSM 20162 / JCM 10117 / NBRC 16120 / NCTC 13040)
Subsystem of Path2Models BMID000000140812, a genome-scale metabolic model of Tsukamurella paurometabola (strain ATCC 8368 / DSM 20162 / JCM 10117 / NBRC 16120 / NCTC 13040). It holds 18 reactions and 28 genes.
The model assigns no subsystems; reactions are grouped by the KEGG pathway of their KEGG reaction, so a group may be only a fragment of its pathway. Arrows are two-way because the pipeline did not curate directions.

1. Acetyl-CoA:acetyl-CoA C-acetyltransferase, EC 2.3.1.16, 2.3.1.9
   CoA + acetoacetyl-CoA(4-) <=> 2 acetyl-CoA(4-)  (intracellular)
   Genes: Tpau_0341 or Tpau_0428 or Tpau_1265 or Tpau_3820 or Tpau_3822 or Tpau_3832 or Tpau_4182

2. 1-Deoxy-D-xylulose-5-phosphate pyruvate-lyase (carboxylating), EC 2.2.1.7
   H(+) + pyruvate + D-glyceraldehyde 3-phosphate <=> CO(2) + 1-deoxy-D-xylulose 5-phosphate(2-)  (intracellular)
   Genes: Tpau_1889 or MetaCyc_GI2W_1904_MONOMER

3. 1-Deoxy-D-xylulose-5-phosphate isomeroreductase, EC 1.1.1.267
   H(+) + NADPH + 1-deoxy-D-xylulose 5-phosphate(2-) <=> 2-C-methyl-D-erythritol 4-phosphate(2-) + NADP(+)  (intracellular)
   Genes: Tpau_1682 or MetaCyc_GI2W_1699_MONOMER

4. CTP: 2-C-Methyl-D-erythritol 4-phosphate cytidylyltransferase, EC 2.7.7.60
   H(+) + diphosphate(3-) + 4-CDP-2-C-methyl-D-erythritol(2-) <=> H(+) + 2-C-methyl-D-erythritol 4-phosphate(2-) + CTP(3-)  (intracellular)
   Genes: Tpau_0602 or MetaCyc_GI2W_606_MONOMER

5. dimethyallyl diphosphate:NADP+ oxidoreductase, EC 1.17.1.2
   Dimethylallyl diphosphate + H2O + NADP(+) <=> H(+) + NADPH + 1-hydroxy-2-methyl-2-(E)-butenyl 4-diphosphate  (intracellular)
   Genes: Tpau_3114 or MetaCyc_GI2W_3148_MONOMER

6. (E)-4-hydroxy-3-methylbut-2-en-1-yl-diphosphate:oxidized ferredoxin oxidoreductase (hydrating), EC 1.17.7.1
   H(+) + 2-C-methyl-D-erythritol 2,4-cyclic diphosphate(2-) + 2 reduced ferredoxin <=> 2 oxidized ferredoxin + H2O + 1-hydroxy-2-methyl-2-(E)-butenyl 4-diphosphate  (intracellular)
   Genes: Tpau_1684 or MetaCyc_GI2W_1701_MONOMER

7. R08210, EC 1.17.1.2
   Dimethylallyl diphosphate + H2O + NAD(+) <=> H(+) + NADH(2-) + 1-hydroxy-2-methyl-2-(E)-butenyl 4-diphosphate  (intracellular)
   Genes: Tpau_3114

8. isopentenyl-diphosphate:NAD(P)+ oxidoreductase, EC 1.17.1.2
   H2O + NADP(+) + Isopentenyl diphosphate <=> H(+) + NADPH + 1-hydroxy-2-methyl-2-(E)-butenyl 4-diphosphate  (intracellular)
   Genes: Tpau_3114 or MetaCyc_GI2W_3148_MONOMER

9. isopentenyl-diphosphate:NAD+ oxidoreductase, EC 1.17.1.2
   H2O + NAD(+) + Isopentenyl diphosphate <=> H(+) + NADH(2-) + 1-hydroxy-2-methyl-2-(E)-butenyl 4-diphosphate  (intracellular)
   Genes: Tpau_3114

10. ATP:4-(Cytidine 5'-diphospho)-2-C-methyl-D-erythritol 2-phosphotransferase, EC 2.7.1.148
   H(+) + 4-CDP-2-C-methyl-D-erythritol 2-phosphate + ADP <=> 4-CDP-2-C-methyl-D-erythritol(2-) + ATP  (intracellular)
   Genes: Tpau_3231 or MetaCyc_GI2W_3267_MONOMER

11. 2-Phospho-4-(cytidine 5'-diphospho)-2-C-methyl-D-erythritol CMP-lyase (cyclizing), EC 4.6.1.12
   4-CDP-2-C-methyl-D-erythritol 2-phosphate <=> 2-C-methyl-D-erythritol 2,4-cyclic diphosphate(2-) + CMP  (intracellular)
   Genes: Tpau_0603 or MetaCyc_GI2W_607_MONOMER

12. Isopentenyl-diphosphate delta3-delta2-isomerase, EC 5.3.3.2
   Dimethylallyl diphosphate <=> Isopentenyl diphosphate  (intracellular)

13. GPPSYN-RXN, EC 2.5.1.1, 2.5.1.10, 2.5.1.29
   Dimethylallyl diphosphate + Isopentenyl diphosphate <=> Geranyl diphosphate + diphosphate(3-)  (intracellular)
   Genes: Tpau_2662

14. Z-farnesyl diphosphate synthase, EC 2.5.1.68
   3 H(+) + Geranyl diphosphate + Isopentenyl diphosphate <=> diphosphate(3-) + (2Z,6E)-Farnesyl diphosphate  (intracellular)
   Genes: Tpau_3135 or MetaCyc_GI2W_3169_MONOMER

15. Geranyl-diphosphate:isopentenyl-diphosphate geranyltrans-transferase, EC 2.5.1.1, 2.5.1.10, 2.5.1.29
   Geranyl diphosphate + Isopentenyl diphosphate <=> diphosphate(3-) + Farnesyl diphosphate  (intracellular)
   Genes: Tpau_2662

16. (2E,6E)-farnesyl-diphosphate:isopentenyl-diphosphate cistransferase (adding 8 isopentenyl units), EC 2.5.1.31
   Farnesyl diphosphate + 8 Isopentenyl diphosphate <=> 8 diphosphate(3-) + Undecaprenyl diphosphate  (intracellular)
   Genes: Tpau_2756 or MetaCyc_GI2W_2786_MONOMER

17. trans,trans-Farnesyl-diphosphate:isopentenyl-diphosphate farnesyltranstransferase, EC 2.5.1.29
   Farnesyl diphosphate + Isopentenyl diphosphate <=> diphosphate(3-) + Geranylgeranyl diphosphate  (intracellular)
   Genes: Tpau_2662

18. (2E,6E)-farnesyl-diphosphate:isopentenyl-diphosphate farnesyltranstransferase (adding 4 isopentenyl units), EC 2.5.1.30
   Farnesyl diphosphate + 4 Isopentenyl diphosphate <=> 4 diphosphate(3-) + all-trans-Heptaprenyl diphosphate  (intracellular)
   Genes: Tpau_0733 or MetaCyc_GI2W_737_MONOMER